KBase model GCF_001584185.1: Pantothenate and CoA biosynthesis
Organism: Collimonas pratensis
11 reactions and 10 genes.
The model file names no subsystems; reactions are grouped by the subsystem or pathway that their identifiers have in BiGG, VMH, KEGG or MetaCyc, so a group may be only a fragment of its pathway.

1. CoA:apo-[acyl-carrier-protein] pantetheinephosphotransferase (rxn06023_c0), EC 2.7.8.-, 2.7.8.7
   CoA + apo-ACP ⇌ Adenosine 3-5-bisphosphate + ACP  (cytosol)
   Genes: CPter91_RS07900

2. ATP:pantothenate 4'-phosphotransferase (rxn12510_c0), EC 2.7.1.33
   ATP + PAN ⇌ ADP + H+ + 4-phosphopantothenate  (cytosol)
   Genes: CPter91_RS24060

3. (R)-4'-Phosphopantothenate:L-cysteine ligase (rxn09177_c0), EC 6.3.2.5
   CTP + L-Cysteine + 4-phosphopantothenate → PPi + CMP + 2 H+ + (R)-4'-Phosphopantothenoyl-L-cysteine  (cytosol)
   Genes: CPter91_RS05650

4. N-[(R)-4'-Phosphopantothenoyl]-L-cysteine carboxy-lyase (rxn02341_c0), EC 4.1.1.36
   H+ + (R)-4'-Phosphopantothenoyl-L-cysteine → CO2 + Phosphopantetheine  (cytosol)
   Genes: CPter91_RS05650

5. ATP:pantetheine-4'-phosphate adenylyltransferase (rxn02175_c0), EC 2.7.7.3
   ATP + Phosphopantetheine ⇌ PPi + Dephospho-CoA  (cytosol)
   Genes: CPter91_RS03125

6. ATP:dephospho-CoA 3'-phosphotransferase (rxn00100_c0), EC 2.7.1.24
   ATP + Dephospho-CoA → ADP + CoA + H+  (cytosol)
   Genes: CPter91_RS22435

7. (R)-4'-Phosphopantothenate:L-cysteine ligase (rxn12512_c0), EC 6.3.2.5, 6.3.2.51
   ATP + L-Cysteine + 4-phosphopantothenate → PPi + AMP + 2 H+ + (R)-4'-Phosphopantothenoyl-L-cysteine  (cytosol)
   Genes: CPter91_RS05650

8. (R)-Pantoate:NADP+ 2-oxidoreductase (rxn01790_c0), EC 1.1.1.169
   NADP + Pantoate ⇌ NADPH + H+ + 2-Dehydropantoate  (cytosol)
   Genes: CPter91_RS17440 or (CPter91_RS18700 and CPter91_RS11910)

9. 5,10-Methylenetetrahydrofolate:3-methyl-2-oxobutanoate hydroxymethyltransferase (rxn00912_c0), EC 2.1.2.11
   H2O + 3-Methyl-2-oxobutanoate + 5-10-Methylenetetrahydrofolate ⇌ Tetrahydrofolate + 2-Dehydropantoate  (cytosol)
   Genes: CPter91_RS21995

10. 2,3-Dihydroxy-3-methylbutanoate:NADP+ oxidoreductase (isomerizing) (rxn02186_c0), EC 1.1.1.86
   NADPH + H+ + ALCTT ⇌ NADP + 2,3-Dihydroxy-isovalerate  (cytosol)
   Genes: CPter91_RS17440

11. 2,3-Dihydroxy-3-methylbutanoate hydro-lyase (rxn00898_c0), EC 4.2.1.9
   2,3-Dihydroxy-isovalerate → H2O + 3-Methyl-2-oxobutanoate  (cytosol)
   Genes: CPter91_RS10130

Genes: CPter91_RS05650, CPter91_RS10130, CPter91_RS22435, CPter91_RS03125, CPter91_RS07900, CPter91_RS24060, CPter91_RS17440, CPter91_RS18700, CPter91_RS11910, CPter91_RS21995